AGORA2 Escherichia coli DEC2C: Heme synthesis
Organism: Escherichia coli DEC2C
9 reactions and 12 genes.

reaction | equation | compartment | EC | gene rule | PMID
Ferrochelatase, Cytosol | Fe2+ + Protoporphyrin -> 2 H+ + Protoheme | cytosol | - | BF07_RS22125 | -
Heme O synthase | Farnesyl diphosphate + H2O + Protoheme -> Heme O + Diphosphate | cytosol | 2.5.1.- | BF07_RS22365 | -
glutamate-1-semialdehyde aminotransferase | L-Glutamate 1-semialdehyde <-> 5-Amino-4-oxopentanoate | cytosol | 5.4.3.8 | BF07_RS23560 | -
Porphobilinogen Synthase | 2 5-Amino-4-oxopentanoate -> 2 H2O + H+ + Porphobilinogen | cytosol | 4.2.1.24 | BF07_RS22640 or WP_000444012.1 | -
Hydroxymethylbilane Synthase | H2O + 4 Porphobilinogen -> Hydroxymethylbilane + 4 Ammonium | cytosol | 2.5.1.61, 4.3.1.8 | BF07_RS04280 | -
Uroporphyrinogen-Iii Synthase | Hydroxymethylbilane -> H2O + Uroporphyrinogen III | cytosol | 4.2.1.75 | (BF07_RS04285 or WP_000026055.1) or (WP_000126705.1 or BF07_RS22725) | -
Uroporphyrinogen Decarboxylase (Uroporphyrinogen Iii) | 4 H+ + Uroporphyrinogen III -> 4 CO2 + Coproporphyrinogen III | cytosol | 4.1.1.37 | BF07_RS03125 | -
Coproporphyrinogen Oxidase (O2 Required) | Coproporphyrinogen III + 2 H+ + O2 -> 2 CO2 + 2 H2O + Protoporphyrinogen IX | cytosol | 1.3.3.3 | BF07_RS11455 | -
uroporphyrinogen decarboxylase (uroporphyrinogen I) | UroporphyrinogenI + 4 H+ -> 4 CO2 + Coproporphyrinogen I | cytosol | 4.1.1.37 | BF07_RS03125 | -

Genes: BF07_RS11455, BF07_RS22125, BF07_RS23560, BF07_RS22365, BF07_RS04280, BF07_RS22640, WP_000444012.1, BF07_RS04285, WP_000026055.1, WP_000126705.1, BF07_RS22725, BF07_RS03125